Drug metabolism - cytochrome P450 in an organism or community that the file does not name
Subsystem of HOT1A3_DRAM_gapfill_model_SEED_model (wosnat/HOT1A3-model), a genome-scale metabolic model of an organism or community that the file does not name. It holds 4 reactions and 6 genes.
The model file names no subsystems; reactions are grouped by the subsystem or pathway that their identifiers have in BiGG, VMH, KEGG or MetaCyc, so a group may be only a fragment of its pathway.

1. 4 glutathionyl cyclophosphamide hydrolase (rxn11808_c0), EC 2.5.1.18
   GSH + Aldophosphamide <-> H2O + 4-Glutathionyl cyclophosphamide  (cytosol_0)
   Genes: ACZ81_RS08480 or ACZ81_RS14980 or ACZ81_RS19825 or ACZ81_RS00775 or ACZ81_RS18235

2. 4-hydroxy-5-phenyltetrahydro-1,3-oxazin-2-one:NAD+ oxidoreductase (rxn11838_c0), EC 1.1.1.1
   NAD + 4-Hydroxy-5-phenyltetrahydro-1,3-oxazin-2-one <-> NADH + H+ + 5-Phenyl-1,3-oxazinane-2,4-dione  (cytosol_0)
   Genes: ACZ81_RS15075

3. alcophosphamide:NAD+ oxidoreductase (rxn11809_c0), EC 1.1.1.1
   NADH + H+ + Aldophosphamide <-> NAD + Alcophosphamide  (cytosol_0)
   Genes: ACZ81_RS15075

4. 2-phenyl-1,3-propanediol monocarbamate:NAD+ oxidoreductase (rxn11834_c0), EC 1.1.1.1
   NAD + 2-Phenyl-1,3-propanediol monocarbamate <-> NADH + H+ + 3-Carbamoyl-2-phenylpropionaldehyde  (cytosol_0)
   Genes: ACZ81_RS15075